Pathway: Galactose metabolism - Endozoicomonas sp. GU-1
KEGG pathway eng00052
Organism: Endozoicomonas sp. GU-1 (Prokaryotes > Bacteria > other Gammaproteobacteria > Endozoicomonas)
Derived from the reference map by orthology, which does not show that the pathway is active here.
Only part of this genome's gene assignments is listed here.
Class: Metabolism > Carbohydrate metabolism

## Galactose degradation, Leloir pathway, galactose => alpha-D-glucose-1P (module M00632, complete in this genome)
(1) D-Galactose <=> alpha-D-Galactose (R10619, EC 5.1.3.3). Catalysed by aldose 1-epimerase: O2T12_21260.
(2) alpha-D-Galactose => alpha-D-Galactose 1-phosphate. ATP + alpha-D-Galactose <=> ADP + alpha-D-Galactose 1-phosphate (R01092, EC 2.7.1.6). Catalysed by galactokinase: galK (O2T12_15780).
(3) alpha-D-Galactose 1-phosphate + UDP-glucose <=> UDP-alpha-D-galactose + D-Glucose 1-phosphate. UDP-glucose + alpha-D-Galactose 1-phosphate <=> D-Glucose 1-phosphate + UDP-alpha-D-galactose (R00955, EC 2.7.7.12). Catalysed by UDPglucose--hexose-1-phosphate uridylyltransferase: O2T12_15775.
(4) UDP-alpha-D-galactose <=> UDP-glucose. UDP-glucose <=> UDP-alpha-D-galactose (R00291, EC 5.1.3.2). Catalysed by UDP-glucose 4-epimerase: galE (O2T12_15770), galE (O2T12_20840).

## Further reactions
- D-Tagatose 6-phosphate <=> D-Tagatose 1,6-bisphosphate. D-Tagatose 6-phosphate + ATP <=> D-Tagatose 1,6-bisphosphate + ADP (R03236, EC 2.7.1.11). Catalysed by 6-phosphofructokinase 1: pfkA (O2T12_19845); ATP-dependent phosphofructokinase / diphosphate-dependent phosphofructokinase: O2T12_06335.
- D-Tagatose 6-phosphate <=> D-Tagatose 1,6-bisphosphate. CTP + D-Tagatose 6-phosphate <=> CDP + D-Tagatose 1,6-bisphosphate (R03237, EC 2.7.1.11). Catalysed by 6-phosphofructokinase 1: pfkA.
- D-Tagatose 6-phosphate <=> D-Tagatose 1,6-bisphosphate. UTP + D-Tagatose 6-phosphate <=> UDP + D-Tagatose 1,6-bisphosphate (R03238, EC 2.7.1.11). Catalysed by 6-phosphofructokinase 1: pfkA.
- D-Tagatose 6-phosphate <=> D-Tagatose 1,6-bisphosphate. ITP + D-Tagatose 6-phosphate <=> IDP + D-Tagatose 1,6-bisphosphate (R03239, EC 2.7.1.11). Catalysed by 6-phosphofructokinase 1: pfkA.
- Lactose => alpha-D-Glucose + D-Galactose. Lactose + H2O <=> alpha-D-Glucose + D-Galactose (R01678, EC 3.2.1.23). Catalysed by beta-galactosidase: O2T12_05620, O2T12_19475.
- alpha-D-Glucose <=> alpha-D-Glucose 6-phosphate. ATP + alpha-D-Glucose <=> ADP + alpha-D-Glucose 6-phosphate (R01786, EC 2.7.1.2). Catalysed by glucokinase: glk (O2T12_15650).
- Galactan => D-Galactose. Galactan + H2O <=> D-Galactose + Galactan (R01105, EC 3.2.1.23). Catalysed by beta-galactosidase: O2T12_05620, O2T12_19475.
- alpha-D-Galactosyl-(1->3)-1D-myo-inositol <=> D-Galactose + myo-Inositol. alpha-D-Galactosyl-(1->3)-1D-myo-inositol + H2O <=> myo-Inositol + D-Galactose (R01194, EC 3.2.1.22). Catalysed by alpha-galactosidase: O2T12_05610.
- Raffinose => Sucrose. Raffinose + H2O <=> D-Galactose + Sucrose (R01103, EC 3.2.1.22). Catalysed by alpha-galactosidase: O2T12_05610.
- Melibiose => D-Galactose + D-Glucose. Melibiose + H2O <=> D-Galactose + D-Glucose (R01101, EC 3.2.1.22). Catalysed by alpha-galactosidase: O2T12_05610.
- Stachyose => D-Galactose + Raffinose. Stachyose + H2O <=> Raffinose + D-Galactose (R03634, EC 3.2.1.22). Catalysed by alpha-galactosidase: O2T12_05610.
- D-Gal alpha 1->6D-Gal alpha 1->6D-Glucose => Melibiose + D-Galactose. D-Gal alpha 1->6D-Gal alpha 1->6D-Glucose + H2O <=> D-Galactose + Melibiose (R05549, EC 3.2.1.22). Catalysed by alpha-galactosidase: O2T12_05610.
- D-Glucose 1-phosphate <=> UDP-glucose. UTP + D-Glucose 1-phosphate <=> Diphosphate + UDP-glucose (R00289, EC 2.7.7.9). Catalysed by UTP--glucose-1-phosphate uridylyltransferase: galU (O2T12_05820), galU (O2T12_12065).
- D-Glucose 1-phosphate <=> alpha-D-Glucose 6-phosphate (R00959, EC 5.4.2.2). Catalysed by phosphoglucomutase: pgm (O2T12_19300).
- 3-beta-D-Galactosyl-sn-glycerol <=> Glycerol + D-Galactose. 3-beta-D-Galactosyl-sn-glycerol + H2O <=> D-Galactose + Glycerol (R01104, EC 3.2.1.22). Catalysed by alpha-galactosidase: O2T12_05610.
- Epimelibiose <=> D-Mannose + D-Galactose. Epimelibiose + H2O <=> D-Mannose + D-Galactose (R01329, EC 3.2.1.22). Catalysed by alpha-galactosidase: O2T12_05610.
- Melibiitol <=> D-Sorbitol + D-Galactose. Melibiitol + H2O <=> D-Sorbitol + D-Galactose (R02926, EC 3.2.1.22). Catalysed by alpha-galactosidase: O2T12_05610.

## Modules complete in this genome
- Galactose degradation, Leloir pathway, galactose => alpha-D-glucose-1P (M00632)
- UDP-Gal biosynthesis, Gal => UDP-Gal (M00554)
